One subsystem of AGORA2 Salmonella enterica subsp enterica serovar Typhimurium str STm2, a genome-scale metabolic model of Salmonella enterica subsp enterica serovar Typhimurium str STm2, version 2.01: 439 reactions (part 1 of 2).

- (S)-propane-1,2-diol [extracellular space] <-> (S)-propane-1,2-diol [periplasm]. (S)-propane-1,2-diol diffusion extracellular to periplasm, no gene assigned.
- (S)-propane-1,2-diol [periplasm] <-> (S)-propane-1,2-diol [cytosol]. S-Propane-1,2-diol facilitated transport, periplasmatic, no gene assigned.
- 1,5-Diaminopentane [extracellular space] <-> 1,5-Diaminopentane [periplasm]. 1,5-Diaminopentane diffusion extracellular to periplasm, no gene assigned.
- 1,5-Diaminopentane [cytosol] + proton [periplasm] + L-lysine [periplasm] <-> 1,5-Diaminopentane [periplasm] + proton [cytosol] + L-lysine [cytosol]. Lysine/Cadaverine antiporter, periplasmatic, no gene assigned.
- proton [periplasm] + L-lysine [periplasm] <-> proton [cytosol] + L-lysine [cytosol]. L-lysine reversible transport via proton symport, periplasmatic, no gene assigned.
- proton [periplasm] + L-lysine [cytosol] -> proton [cytosol] + L-lysine [periplasm]. L-lysine transport out via proton antiport (cytoplasm to extracellular), periplasmatic, no gene assigned.
- L-lysine [extracellular space] <-> L-lysine [periplasm]. L-lysine diffusion extracellular to periplasm, no gene assigned.
- 1,5-Diaminopentane [cytosol] -> 1,5-Diaminopentane [periplasm]. 1,5-Diaminopentane (cadaverine) export, periplasmatic, no gene assigned.
- 2-Dehydro-3-deoxy-D-gluconate [extracellular space] <-> 2-Dehydro-3-deoxy-D-gluconate [periplasm]. 2-Dehydro-3-deoxy-D-gluconate diffusion extracellular to periplasm, no gene assigned.
- 2-Dehydro-3-deoxy-D-gluconate [periplasm] + proton [periplasm] <-> 2-Dehydro-3-deoxy-D-gluconate [cytosol] + proton [cytosol]. 2-dehydro-3-deoxy-D-gluconate transport via proton symport, reversible, periplasmatic, no gene assigned.
- 2-Demethylmenaquinone 8 [extracellular space] <-> 2-Demethylmenaquinone 8 [periplasm]. 2-Demethylmenaquinone 8 diffusion extracellular to periplasm, no gene assigned.
- 2-Demethylmenaquinone 8 [periplasm] + ATP [cytosol] + Water [cytosol] -> 2-Demethylmenaquinone 8 [cytosol] + ADP [cytosol] + proton [cytosol] + hydrogenphosphate [cytosol]. 2-Demethylmenaquinone 8 uptake via ABC transporter, periplasmatic, no gene assigned.
- (3,4-dihydroxyphenyl)acetate [extracellular space] <-> (3,4-dihydroxyphenyl)acetate [periplasm]. (3,4-dihydroxyphenyl)acetate diffusion extracellular to periplasm, no gene assigned.
- (3,4-dihydroxyphenyl)acetate [periplasm] + proton [periplasm] <-> (3,4-dihydroxyphenyl)acetate [cytosol] + proton [cytosol]. (3,4-dihydroxyphenyl)acetate transport in via proton symport reversible, periplasmatic, no gene assigned.
- L-dopa [extracellular space] <-> L-dopa [periplasm]. L-dopa diffusion extracellular to periplasm, no gene assigned.
- L-dopa [periplasm] + Dopamine [cytosol] <-> L-dopa [cytosol] + Dopamine [periplasm]. L-Dopa/Dopamine antiport, periplasmatic, no gene assigned.
- Dopamine [extracellular space] <-> Dopamine [periplasm]. Dopamine diffusion extracellular to periplasm, no gene assigned.
- 3-Hydroxyphenylacetate [extracellular space] <-> 3-Hydroxyphenylacetate [periplasm]. 3-Hydroxyphenylacetate diffusion extracellular to periplasm, no gene assigned.
- 3-Hydroxyphenylacetate [periplasm] + proton [periplasm] <-> 3-Hydroxyphenylacetate [cytosol] + proton [cytosol]. 3-Hydroxyphenylacetate transport in via proton symport reversible, periplasmatic, no gene assigned.
- 4-Aminobutanoate [extracellular space] <-> 4-Aminobutanoate [periplasm]. 4-Aminobutanoate diffusion extracellular to periplasm, no gene assigned.
- 4-Aminobutanoate [periplasm] + proton [periplasm] <-> 4-Aminobutanoate [cytosol] + proton [cytosol]. Transport of 4-Aminobutyrate  via Proton Symport, Reversible, periplasmatic, no gene assigned.
- (4-hydroxyphenyl)acetaldehyde [extracellular space] <-> (4-hydroxyphenyl)acetaldehyde [periplasm]. (4-hydroxyphenyl)acetaldehyde diffusion extracellular to periplasm, no gene assigned.
- (4-hydroxyphenyl)acetaldehyde [periplasm] + proton [periplasm] <-> (4-hydroxyphenyl)acetaldehyde [cytosol] + proton [cytosol]. (4-hydroxyphenyl)acetaldehyde transport in via proton symport reversible, periplasmatic, no gene assigned.
- 5-Aminosalicylic Acid (Mesalamine) [extracellular space] <-> 5-Aminosalicylic Acid (Mesalamine) [periplasm]. 5-aminosalicylic acid (Mesalamine) diffusion extracellular to periplasm, no gene assigned.
- 5-Aminosalicylic Acid (Mesalamine) [periplasm] <-> 5-Aminosalicylic Acid (Mesalamine) [cytosol]. 5-aminosalicylic acid permease, periplasmatic, no gene assigned.
- 5-Fluorouracil [extracellular space] <-> 5-Fluorouracil [periplasm]. 5-Fluorouracil diffusion extracellular to periplasm, no gene assigned.
- 5-Fluorouracil [periplasm] <-> 5-Fluorouracil [cytosol]. 5-Fluorouracil transport via Faciliated Diffusion, periplasmatic, no gene assigned.
- 7-Aminoclonazepam [extracellular space] <-> 7-Aminoclonazepam [periplasm]. 7-Aminoclonazepam diffusion extracellular to periplasm, no gene assigned.
- N-Acetyl-5-Aminosalicylic Acid [cytosol] <-> N-Acetyl-5-Aminosalicylic Acid [periplasm]. N-Acetyl-5-Aminosalicylic Acid permease, periplasmatic, no gene assigned.
- N-Acetyl-5-Aminosalicylic Acid [extracellular space] <-> N-Acetyl-5-Aminosalicylic Acid [periplasm]. N-Acetyl-5-Aminosalicylic Acid diffusion extracellular to periplasm, no gene assigned.
- Acetaldehyde [extracellular space] <-> Acetaldehyde [periplasm]. acetaldehyde diffusion extracellular to periplasm, no gene assigned.
- Acetaldehyde [periplasm] <-> Acetaldehyde [cytosol]. Acetaldehyde Reversible Transport, periplasmatic, no gene assigned.
- N-acetyl-D-glucosamine [extracellular space] <-> N-acetyl-D-glucosamine [periplasm]. N-acetyl-D-glucosamine diffusion extracellular to periplasm, no gene assigned.
- N-acetyl-D-glucosamine [periplasm] + proton [periplasm] -> N-acetyl-D-glucosamine [cytosol] + proton [cytosol]. N-acetylglucosamine transport via proton symport irreversible, periplasmatic, no gene assigned.
- N-acetyl-D-glucosamine [periplasm] + Phosphoenolpyruvate [cytosol] -> N-acetyl-D-glucosamine 6-phosphate(2-) [cytosol] + Pyruvate [cytosol]. N-Acetyl-D-glucosamine transport via PEP:Pyr PTS, periplasmatic, no gene assigned.
- proton [periplasm] + Pyruvate [periplasm] <-> proton [cytosol] + Pyruvate [cytosol]. Transport of Pyruvate Reversible via Proton Symport, periplasmatic, no gene assigned.
- N-Acetylisoniazid [cytosol] <-> N-Acetylisoniazid [periplasm]. N-Acetylisoniazid permease, periplasmatic, no gene assigned.
- N-Acetylisoniazid [extracellular space] <-> N-Acetylisoniazid [periplasm]. N-Acetylisoniazid diffusion extracellular to periplasm, no gene assigned.
- N-acetylneuraminate [extracellular space] <-> N-acetylneuraminate [periplasm]. N-acetylneuraminate diffusion extracellular to periplasm, no gene assigned.
- N-acetylneuraminate [periplasm] + ATP [cytosol] + Water [cytosol] -> N-acetylneuraminate [cytosol] + ADP [cytosol] + proton [cytosol] + hydrogenphosphate [cytosol]. N-acetylneuraminic acid uptake via ABC transporter, periplasmatic, no gene assigned.
- Acetate [extracellular space] <-> Acetate [periplasm]. acetate diffusion extracellular to periplasm, no gene assigned.
- Acetate [periplasm] <-> Acetate [cytosol]. acetate transporter, periplasmatic, no gene assigned.
- Adenine [extracellular space] <-> Adenine [periplasm]. Adenine diffusion extracellular to periplasm, no gene assigned.
- Adenosine [extracellular space] <-> Adenosine [periplasm]. Adenosine diffusion extracellular to periplasm, no gene assigned.
- Adenosine [periplasm] + proton [periplasm] <-> Adenosine [cytosol] + proton [cytosol]. Adenosine Transport Cnt3, periplasmatic, no gene assigned.
- Adenosylcobalamin [extracellular space] <-> Adenosylcobalamin [periplasm]. Adenosylcobalamin diffusion extracellular to periplasm, no gene assigned.
- Adenosylcobalamin [periplasm] + ATP [cytosol] + Water [cytosol] -> Adenosylcobalamin [cytosol] + ADP [cytosol] + proton [cytosol] + hydrogenphosphate [cytosol]. Adenosylcobalamin transport via ABC system, periplasmatic, no gene assigned.
- Adenosylcobalamin [cytosol] -> Adenosylcobalamin [periplasm]. Release of B12 by SIMPle Diffusion, periplasmatic, no gene assigned.
- 2-Oxoglutarate [extracellular space] <-> 2-Oxoglutarate [periplasm]. 2-Oxoglutarate diffusion extracellular to periplasm, no gene assigned.
- 2-Oxoglutarate [periplasm] + proton [periplasm] <-> 2-Oxoglutarate [cytosol] + proton [cytosol]. 2-oxoglutarate reversible transport via symport, periplasmatic, no gene assigned.
- L-alanyl-L-aspartate [extracellular space] <-> L-alanyl-L-aspartate [periplasm]. L-alanyl-L-aspartate diffusion extracellular to periplasm, no gene assigned.
- L-alanyl-L-aspartate [periplasm] + ATP [cytosol] + Water [cytosol] -> ADP [cytosol] + L-alanyl-L-aspartate [cytosol] + proton [cytosol] + hydrogenphosphate [cytosol]. L-alanyl-L-aspartate transport via ABC system, periplasmatic, no gene assigned.
- L-alanyl-L-glutamine [extracellular space] <-> L-alanyl-L-glutamine [periplasm]. L-alanyl-L-glutamine diffusion extracellular to periplasm, no gene assigned.
- L-alanyl-L-glutamine [periplasm] + ATP [cytosol] + Water [cytosol] -> ADP [cytosol] + L-alanyl-L-glutamine [cytosol] + proton [cytosol] + hydrogenphosphate [cytosol]. L-alanyl-L-glutamine transport via ABC system, periplasmatic, no gene assigned.
- L-alanyl-L-glutamate [extracellular space] <-> L-alanyl-L-glutamate [periplasm]. L-alanyl-L-glutamate diffusion extracellular to periplasm, no gene assigned.
- L-alanyl-L-glutamate [periplasm] + ATP [cytosol] + Water [cytosol] -> ADP [cytosol] + L-alanyl-L-glutamate [cytosol] + proton [cytosol] + hydrogenphosphate [cytosol]. L-alanyl-L-glutamate transport via ABC system, periplasmatic, no gene assigned.
- L-alanylglycine [extracellular space] <-> L-alanylglycine [periplasm]. L-alanylglycine diffusion extracellular to periplasm, no gene assigned.
- L-alanylglycine [periplasm] + ATP [cytosol] + Water [cytosol] -> ADP [cytosol] + L-alanylglycine [cytosol] + proton [cytosol] + hydrogenphosphate [cytosol]. L-alanylglycine transport via ABC system, periplasmatic, no gene assigned.
- L-alanyl-L-histidine [extracellular space] <-> L-alanyl-L-histidine [periplasm]. L-alanyl-L-histidine diffusion extracellular to periplasm, no gene assigned.
- L-alanyl-L-histidine [periplasm] + ATP [cytosol] + Water [cytosol] -> ADP [cytosol] + L-alanyl-L-histidine [cytosol] + proton [cytosol] + hydrogenphosphate [cytosol]. L-alanyl-L-histidine transport via ABC system, periplasmatic, no gene assigned.
- L-alanyl-L-leucine [extracellular space] <-> L-alanyl-L-leucine [periplasm]. L-alanyl-L-leucine diffusion extracellular to periplasm, no gene assigned.
- L-alanyl-L-leucine [periplasm] + ATP [cytosol] + Water [cytosol] -> ADP [cytosol] + L-alanyl-L-leucine [cytosol] + proton [cytosol] + hydrogenphosphate [cytosol]. L-alanyl-L-leucine transport via ABC system, periplasmatic, no gene assigned.
- L-alanyl-L-threonine [extracellular space] <-> L-alanyl-L-threonine [periplasm]. L-alanyl-L-threonine diffusion extracellular to periplasm, no gene assigned.
- L-alanyl-L-threonine [periplasm] + ATP [cytosol] + Water [cytosol] -> ADP [cytosol] + L-alanyl-L-threonine [cytosol] + proton [cytosol] + hydrogenphosphate [cytosol]. L-alanyl-L-threonine transport via ABC system, periplasmatic, no gene assigned.
- D-alanine [extracellular space] <-> D-alanine [periplasm]. D-alanine diffusion extracellular to periplasm, no gene assigned.
- D-alanine [periplasm] + proton [periplasm] <-> D-alanine [cytosol] + proton [cytosol]. D-Alanine Transport via Proton Symport, periplasmatic, no gene assigned.
- L-alanine [extracellular space] <-> L-alanine [periplasm]. L-alanine diffusion extracellular to periplasm, no gene assigned.
- L-alanine [periplasm] <-> L-alanine [cytosol]. Transport of Alanine via Pat4, periplasmatic, no gene assigned.
- L-alanine [periplasm] + proton [periplasm] -> L-alanine [cytosol] + proton [cytosol]. L-alanine transport in via proton symport, periplasmatic, no gene assigned.
- Allantoin [extracellular space] <-> Allantoin [periplasm]. Allantoin diffusion extracellular to periplasm, no gene assigned.
- Allantoin [periplasm] + proton [periplasm] <-> Allantoin [cytosol] + proton [cytosol]. Allatoin transport in via proton symport, periplasmatic, no gene assigned.
- 7-Amino Nitrozepam [extracellular space] <-> 7-Amino Nitrozepam [periplasm]. 7-Amino Nitrozepam diffusion extracellular to periplasm, no gene assigned.
- Arabinotriose [extracellular space] <-> Arabinotriose [periplasm]. Arabinotriose diffusion extracellular to periplasm, no gene assigned.
- L-arabinose [extracellular space] <-> L-arabinose [periplasm]. L-arabinose diffusion extracellular to periplasm, no gene assigned.
- L-arabinose [periplasm] + ATP [cytosol] + Water [cytosol] -> ADP [cytosol] + L-arabinose [cytosol] + proton [cytosol] + hydrogenphosphate [cytosol]. L-arabinose transport via ABC system, periplasmatic (EC 3.6.3.17), no gene assigned.
- Arbutin [extracellular space] <-> Arbutin [periplasm]. Arbutin diffusion extracellular to periplasm, no gene assigned.
- Arbutin [periplasm] + Phosphoenolpyruvate [cytosol] -> Arbutin 6-phosphate [cytosol] + Pyruvate [cytosol]. arbutin transport via PEP:Pyr PTS, periplasmatic, no gene assigned.
- L-arginine [extracellular space] <-> L-arginine [periplasm]. L-arginine diffusion extracellular to periplasm, no gene assigned.
- L-arginine [periplasm] + Ornithine [cytosol] <-> L-arginine [cytosol] + Ornithine [periplasm]. Y+Lat2 Utilized Transport, periplasmatic, no gene assigned.
- ATP [cytosol] + Water [cytosol] + Ornithine [periplasm] -> ADP [cytosol] + proton [cytosol] + Ornithine [cytosol] + hydrogenphosphate [cytosol]. ornithine transport via ABC system, periplasmatic (EC 3.6.3.21), no gene assigned.
- proton [periplasm] + Ornithine [periplasm] <-> proton [cytosol] + Ornithine [cytosol]. orntithine reversible transport in via proton symport, periplasmatic, no gene assigned.
- Ornithine [cytosol] + Putrescine [periplasm] <-> Ornithine [periplasm] + Putrescine [cytosol]. putrescine/ornithine antiporter, periplasmatic, no gene assigned.
- Ornithine [extracellular space] <-> Ornithine [periplasm]. Ornithine diffusion extracellular to periplasm, no gene assigned.
- L-aspartate [extracellular space] <-> L-aspartate [periplasm]. L-aspartate diffusion extracellular to periplasm, no gene assigned.
- L-aspartate [periplasm] + ATP [cytosol] + Water [cytosol] -> ADP [cytosol] + L-aspartate [cytosol] + proton [cytosol] + hydrogenphosphate [cytosol]. L-aspartate transport via ABC system, periplasmatic (EC 3.6.3.21), no gene assigned.
- L-aspartate [periplasm] + 2 proton [periplasm] -> L-aspartate [cytosol] + 2 proton [cytosol]. Aspartate transport via proton symport (2 H) irreversible, periplasmatic, no gene assigned.
- L-aspartate [periplasm] + 3 proton [periplasm] -> L-aspartate [cytosol] + 3 proton [cytosol]. L-asparate transport via proton symport (3 H), periplasmatic, no gene assigned.
- (R)-3-hydroxybutyrate [extracellular space] <-> (R)-3-hydroxybutyrate [periplasm]. (R)-3-hydroxybutyrate diffusion extracellular to periplasm, no gene assigned.
- (R)-3-hydroxybutyrate [periplasm] <-> (R)-3-hydroxybutyrate [cytosol]. Transport of (R)-3-hydroxybutanoate [extraorganism-cytosol](passive), periplasmatic, no gene assigned.
- Benzamide [periplasm] + proton [periplasm] <-> Benzamide [cytosol] + proton [cytosol]. Benzamide transport via proton symport, periplasm, no gene assigned.
- benzoate [cytosol] -> benzoate [periplasm]. beta-glucuronidase reaction product export Benzoate, periplasmatic, no gene assigned.
- benzoate [extracellular space] <-> benzoate [periplasm]. benzoate diffusion extracellular to periplasm, no gene assigned.
- chenodeoxycholate [extracellular space] <-> chenodeoxycholate [periplasm]. chenodeoxycholate diffusion extracellular to periplasm, no gene assigned.
- calcium(2+) [extracellular space] <-> calcium(2+) [periplasm]. calcium(2+) diffusion extracellular to periplasm (EC 3.6.3.8), no gene assigned.
- calcium(2+) [periplasm] + proton [cytosol] -> calcium(2+) [cytosol] + proton [periplasm]. Calcium transport via proton antiport, irreversible, periplasmatic, no gene assigned.
- Cob(I)alamin [extracellular space] <-> Cob(I)alamin [periplasm]. Cob(I)alamin diffusion extracellular to periplasm, no gene assigned.
- ATP [cytosol] + Cob(I)alamin [periplasm] + Water [cytosol] -> ADP [cytosol] + Cob(I)alamin [cytosol] + proton [cytosol] + hydrogenphosphate [cytosol]. Cob(1)alamin transport via ABC system, periplasmatic (EC 3.6.3.33), no gene assigned.
- Cob(I)alamin [cytosol] -> Cob(I)alamin [periplasm]. Cobalamin secretion, periplasmatic, no gene assigned.
- Cob(II)alamin [extracellular space] <-> Cob(II)alamin [periplasm]. Cob(II)alamin diffusion extracellular to periplasm, no gene assigned.
- ATP [cytosol] + Cob(II)alamin [periplasm] + Water [cytosol] -> ADP [cytosol] + Cob(II)alamin [cytosol] + proton [cytosol] + hydrogenphosphate [cytosol]. Cob(II)alamin transport via ABC system, periplasmatic, no gene assigned.
- ATP [cytosol] + Cadmium [cytosol] + Water [cytosol] -> ADP [cytosol] + Cadmium [periplasm] + proton [cytosol] + hydrogenphosphate [cytosol]. cadmium transport out via ABC system, periplasmatic, no gene assigned.
- Cadmium [extracellular space] <-> Cadmium [periplasm]. Cadmium diffusion extracellular to periplasm, no gene assigned.
- L-cysteinylglycine [extracellular space] <-> L-cysteinylglycine [periplasm]. L-cysteinylglycine diffusion extracellular to periplasm, no gene assigned.
- ATP [cytosol] + L-cysteinylglycine [periplasm] + Water [cytosol] -> ADP [cytosol] + L-cysteinylglycine [cytosol] + proton [cytosol] + hydrogenphosphate [cytosol]. L-cysteinylglycine transport via ABC system, periplasmatic, no gene assigned.
- Chloramphenicol [extracellular space] <-> Chloramphenicol [periplasm]. Chloramphenicol diffusion extracellular to periplasm, no gene assigned.
- Cholate [extracellular space] <-> Cholate [periplasm]. Cholate diffusion extracellular to periplasm, no gene assigned.
- Citrate [extracellular space] <-> Citrate [periplasm]. Citrate diffusion extracellular to periplasm, no gene assigned.
- Citrate [periplasm] + proton [periplasm] -> Citrate [cytosol] + proton [cytosol]. citrate transport in via proton symport, periplasmatic, no gene assigned.
- Citrate [periplasm] + Succinate [cytosol] <-> Citrate [cytosol] + Succinate [periplasm]. Citrate transport via succinate antiport, periplasmatic, no gene assigned.
- 2 proton [periplasm] + Succinate [periplasm] -> 2 proton [cytosol] + Succinate [cytosol]. succinate transport via proton symport (2 H), periplasmatic, no gene assigned.
- Succinate [cytosol] <-> Succinate [periplasm]. Succinate transport via diffusion, periplasmatic, no gene assigned.
- 3 proton [periplasm] + Succinate [periplasm] -> 3 proton [cytosol] + Succinate [cytosol]. Succintate transport via proton symport (3 H), periplasmatic, no gene assigned.
- Succinate [extracellular space] <-> Succinate [periplasm]. Succinate diffusion extracellular to periplasm, no gene assigned.
- Chloride [extracellular space] <-> Chloride [periplasm]. Chloride diffusion extracellular to periplasm, no gene assigned.
- Chloride [periplasm] <-> Chloride [cytosol]. Major Facilitator(MFS) TCDB:2.A.1.14.6, periplasmatic, no gene assigned.
- Carbon dioxide [extracellular space] <-> Carbon dioxide [periplasm]. carbon dioxide diffusion extracellular to periplasm, no gene assigned.
- Carbon dioxide [periplasm] <-> Carbon dioxide [cytosol]. CO2 Transporter via Diffusion, periplasmatic, no gene assigned.
- Co2+ [extracellular space] <-> Co2+ [periplasm]. Co2+ diffusion extracellular to periplasm, no gene assigned.
- Co2+ [cytosol] <-> Co2+ [periplasm]. cobalt transport in/out via permease (no H+), periplasmatic, no gene assigned.
- L-Carnitine [extracellular space] <-> L-Carnitine [periplasm]. L-Carnitine diffusion extracellular to periplasm, no gene assigned.
- L-Carnitine [periplasm] + gamma-butyrobetaine [cytosol] <-> L-Carnitine [cytosol] + gamma-butyrobetaine [periplasm]. Carnitine/butyrobetaine antiporter, periplasmatic, no gene assigned.
- gamma-butyrobetaine [extracellular space] <-> gamma-butyrobetaine [periplasm]. gamma-butyrobetaine diffusion extracellular to periplasm, no gene assigned.
- cytosine [extracellular space] <-> cytosine [periplasm]. cytosine diffusion extracellular to periplasm, no gene assigned.
- cytosine [periplasm] + proton [periplasm] -> cytosine [cytosol] + proton [cytosol]. cytosine transport in via proton symport, periplasmatic, no gene assigned.
- crotonobetaine [extracellular space] <-> crotonobetaine [periplasm]. crotonobetaine diffusion extracellular to periplasm, no gene assigned.
- crotonobetaine [cytosol] -> crotonobetaine [periplasm]. Crotonobetaine transport, periplasmatic, no gene assigned.
- Cu2+ [extracellular space] <-> Cu2+ [periplasm]. Cu2+ diffusion extracellular to periplasm, no gene assigned.
- ATP [cytosol] + Cu2+ [periplasm] + Water [cytosol] -> ADP [cytosol] + Cu2+ [cytosol] + proton [cytosol] + hydrogenphosphate [cytosol]. Copper transport via ABC system, periplasmatic, no gene assigned.
- ATP [cytosol] + Cu2+ [cytosol] + Water [cytosol] -> ADP [cytosol] + Cu2+ [periplasm] + proton [cytosol] + hydrogenphosphate [cytosol]. Copper export via ATPase, periplasmatic, no gene assigned.
- L-cysteine [extracellular space] <-> L-cysteine [periplasm]. L-cysteine diffusion extracellular to periplasm, no gene assigned.
- L-cysteine [periplasm] + proton [periplasm] <-> L-cysteine [cytosol] + proton [cytosol]. L-cysteine reversible transport via proton symport, periplasmatic, no gene assigned.
- Cytidine [extracellular space] <-> Cytidine [periplasm]. Cytidine diffusion extracellular to periplasm, no gene assigned.
- Cytidine [periplasm] + proton [periplasm] <-> Cytidine [cytosol] + proton [cytosol]. Cytidine Transport in via Proton Symport, Reversible, periplasmatic, no gene assigned.
- Clonazepam [extracellular space] <-> Clonazepam [periplasm]. Clonazepam diffusion extracellular to periplasm, no gene assigned.
- 2-deoxyadenosine [extracellular space] <-> 2-deoxyadenosine [periplasm]. 2-deoxyadenosine diffusion extracellular to periplasm, no gene assigned.
- 2-deoxyadenosine [periplasm] + proton [periplasm] <-> 2-deoxyadenosine [cytosol] + proton [cytosol]. deoxyadenosine transport in via proton symport reversible, periplasmatic, no gene assigned.
- deoxycholic acid [extracellular space] <-> deoxycholic acid [periplasm]. deoxycholic acid diffusion extracellular to periplasm, no gene assigned.
- Deoxycytidine [extracellular space] <-> Deoxycytidine [periplasm]. Deoxycytidine diffusion extracellular to periplasm, no gene assigned.
- Deoxycytidine [periplasm] + proton [periplasm] <-> Deoxycytidine [cytosol] + proton [cytosol]. deoxycytidine transport in via proton symport reversible, periplasmatic, no gene assigned.
- Gemcitabine [extracellular space] <-> Gemcitabine [periplasm]. Gemcitabine diffusion extracellular to periplasm, no gene assigned.
- Gemcitabine + Water + proton -> 2,2-Difluorodeoxyuridine + Ammonium in the periplasm. Cytidine Deaminase (Gemcitabine), periplasmatic, no gene assigned.
- 2,2-Difluorodeoxyuridine [extracellular space] <-> 2,2-Difluorodeoxyuridine [periplasm]. 2,2-Difluorodeoxyuridine diffusion extracellular to periplasm, no gene assigned.
- glycochenodeoxycholate [extracellular space] <-> glycochenodeoxycholate [periplasm]. glycochenodeoxycholate diffusion extracellular to periplasm, no gene assigned.
- Deoxyguanosine [extracellular space] <-> Deoxyguanosine [periplasm]. Deoxyguanosine diffusion extracellular to periplasm, no gene assigned.
- Deoxyguanosine [periplasm] + proton [periplasm] -> Deoxyguanosine [cytosol] + proton [cytosol]. deoxyguanosine transport in via proton symport, periplasmatic, no gene assigned.
- Deoxyinosine [extracellular space] <-> Deoxyinosine [periplasm]. Deoxyinosine diffusion extracellular to periplasm, no gene assigned.
- Deoxyinosine [periplasm] + proton [periplasm] -> Deoxyinosine [cytosol] + proton [cytosol]. deoxyinosine transport in via proton symport, periplasmatic, no gene assigned.
- Dimethyl sulfoxide [extracellular space] <-> Dimethyl sulfoxide [periplasm]. Dimethyl sulfoxide diffusion extracellular to periplasm, no gene assigned.
- Dimethyl sulfide [extracellular space] <-> Dimethyl sulfide [periplasm]. Dimethyl sulfide diffusion extracellular to periplasm, no gene assigned.
- 2-deoxy-D-ribose [extracellular space] <-> 2-deoxy-D-ribose [periplasm]. 2-deoxy-D-ribose diffusion extracellular to periplasm, no gene assigned.
- ATP [cytosol] + 2-deoxy-D-ribose [periplasm] + Water [cytosol] -> ADP [cytosol] + 2-deoxy-D-ribose [cytosol] + proton [cytosol] + hydrogenphosphate [cytosol]. Deoxyribose transport via ABC system, periplasmatic, no gene assigned.
- Deoxyuridine [extracellular space] <-> Deoxyuridine [periplasm]. Deoxyuridine diffusion extracellular to periplasm, no gene assigned.
- Deoxyuridine [periplasm] + proton [periplasm] -> Deoxyuridine [cytosol] + proton [cytosol]. deoxyuridine transport in via proton symport, periplasmatic, no gene assigned.
- Ethanolamine [extracellular space] <-> Ethanolamine [periplasm]. etha[c] diffusion extracellular to periplasm, no gene assigned.
- Ethanolamine [periplasm] + proton [periplasm] -> Ethanolamine [cytosol] + proton [cytosol]. Ethanolamine transport in via proton symport, periplasmatic, no gene assigned.
- Ethanol [extracellular space] <-> Ethanol [periplasm]. ethanol diffusion extracellular to periplasm, no gene assigned.
- Ethanol [periplasm] + proton [periplasm] <-> Ethanol [cytosol] + proton [cytosol]. ethanol reversible transport via proton symport, periplasmatic, no gene assigned.
- 5-Fluorocytosine [extracellular space] <-> 5-Fluorocytosine [periplasm]. 5-Fluorocytosine diffusion extracellular to periplasm, no gene assigned.
- 5-Fluorocytosine [periplasm] <-> 5-Fluorocytosine [cytosol]. 5-fluorocytosine transport via Faciliated Diffusion, periplasmatic, no gene assigned.
- Fe2+ [extracellular space] <-> Fe2+ [periplasm]. Fe2+ diffusion extracellular to periplasm, no gene assigned.
- ATP [cytosol] + Fe2+ [periplasm] + Water [cytosol] -> ADP [cytosol] + Fe2+ [cytosol] + proton [cytosol] + hydrogenphosphate [cytosol]. iron (II) transport via ABC system, periplasmatic, no gene assigned.
- Fe3+ [extracellular space] <-> Fe3+ [periplasm]. Fe3+ diffusion extracellular to periplasm, no gene assigned.
- ATP [cytosol] + Fe3+ [periplasm] + Water [cytosol] -> ADP [cytosol] + Fe3+ [cytosol] + proton [cytosol] + hydrogenphosphate [cytosol]. iron (III) transport via ABC system, periplasmatic (EC 3.6.3.30), no gene assigned.
- Ferrichrome [extracellular space] <-> Ferrichrome [periplasm]. Ferrichrome diffusion extracellular to periplasm, no gene assigned.
- ATP [cytosol] + Ferrichrome [periplasm] + Water [cytosol] -> ADP [cytosol] + Ferrichrome [cytosol] + proton [cytosol] + hydrogenphosphate [cytosol]. Ferrichrome transport via ABC module, periplasmatic (EC 3.6.3.34), no gene assigned.
- Formate [extracellular space] <-> Formate [periplasm]. Formate diffusion extracellular to periplasm, no gene assigned.
- Formate [periplasm] + proton [periplasm] <-> Formate [cytosol] + proton [cytosol]. formate transport in via proton symport, periplasmatic, no gene assigned.
- D-Fructose [extracellular space] <-> D-Fructose [periplasm]. D-Fructose diffusion extracellular to periplasm, no gene assigned.
- D-Fructose [periplasm] + Phosphoenolpyruvate [cytosol] -> D-Fructose 1-phosphate [cytosol] + Pyruvate [cytosol]. D-fructose transport via PEP:Pyr PTS, periplasmatic, no gene assigned.
- L-Fucose 1-phosphate [extracellular space] <-> L-Fucose 1-phosphate [periplasm]. L-Fucose 1-phosphate diffusion extracellular to periplasm, no gene assigned.
- L-Fucose 1-phosphate [periplasm] + 2 hydrogenphosphate [cytosol] <-> L-Fucose 1-phosphate [cytosol] + 2 hydrogenphosphate [periplasm]. Fucose 1-phosphate transport via phosphate antiport, periplasmatic, no gene assigned.
- L-fucose [extracellular space] <-> L-fucose [periplasm]. L-fucose diffusion extracellular to periplasm, no gene assigned.
- 2 L-fucose [periplasm] + proton [periplasm] <-> 2 L-fucose [cytosol] + proton [cytosol]. L-fucose transport via proton symport (2 per proton), periplasmatic, no gene assigned.
- Fumarate [extracellular space] <-> Fumarate [periplasm]. Fumarate diffusion extracellular to periplasm, no gene assigned.
- Fumarate [periplasm] + 2 proton [periplasm] -> Fumarate [cytosol] + 2 proton [cytosol]. Fumarate transport via proton symport (2 H), periplasmatic, no gene assigned.
- Fumarate [periplasm] + proton [periplasm] <-> Fumarate [cytosol] + proton [cytosol]. fumarate reversible transport via symport, periplasmatic, no gene assigned.
- D-Glucose 6-phosphate [extracellular space] <-> D-Glucose 6-phosphate [periplasm]. D-Glucose 6-phosphate diffusion extracellular to periplasm, no gene assigned.
- D-Glucose 6-phosphate [periplasm] + 2 hydrogenphosphate [cytosol] -> D-Glucose 6-phosphate [cytosol] + 2 hydrogenphosphate [periplasm]. Glucose-6-phosphate transport via phosphate antiport, periplasmatic, no gene assigned.
- D-Galactonate [extracellular space] <-> D-Galactonate [periplasm]. D-Galactonate diffusion extracellular to periplasm, no gene assigned.
- D-Galactonate [periplasm] + proton [periplasm] <-> D-Galactonate [cytosol] + proton [cytosol]. D-galactonate transport via proton symport, reversible, periplasmatic, no gene assigned.
- D-Galactarate [extracellular space] <-> D-Galactarate [periplasm]. D-Galactarate diffusion extracellular to periplasm, no gene assigned.
- D-Galactarate [periplasm] + proton [periplasm] <-> D-Galactarate [cytosol] + proton [cytosol]. galactarate transport in via proton symport, periplasmatic, no gene assigned.
- galactitol [extracellular space] <-> galactitol [periplasm]. galactitol diffusion extracellular to periplasm, no gene assigned.
- galactitol [periplasm] + Phosphoenolpyruvate [cytosol] -> Galactitol 1-phosphate [cytosol] + Pyruvate [cytosol]. Galactitol transport via PEP:Pyr PTS, periplasmatic, no gene assigned.
- D-Galacturonate [cytosol] + proton [cytosol] <-> D-Galacturonate [periplasm] + proton [periplasm]. galacturonate transport in via proton symport, periplasmatic, no gene assigned.
- D-Galacturonate [extracellular space] <-> D-Galacturonate [periplasm]. D-Galacturonate diffusion extracellular to periplasm, no gene assigned.
- D-Galactose [extracellular space] <-> D-Galactose [periplasm]. D-Galactose diffusion extracellular to periplasm, no gene assigned.
- ATP [cytosol] + D-Galactose [periplasm] + Water [cytosol] -> ADP [cytosol] + D-Galactose [cytosol] + proton [cytosol] + hydrogenphosphate [cytosol]. D-galactose transport via ABC system, periplasmatic (EC 3.6.3.17), no gene assigned.
- D-Galactose [periplasm] + 2 proton [periplasm] <-> D-Galactose [cytosol] + 2 proton [cytosol]. D-Galactose Transport via Proton Symport, periplasmatic, no gene assigned.
- D-Glucosamine [extracellular space] <-> D-Glucosamine [periplasm]. D-Glucosamine diffusion extracellular to periplasm, no gene assigned.
- D-Glucosamine [periplasm] + Phosphoenolpyruvate [cytosol] -> D-Glucosamine 6-phosphate [cytosol] + Pyruvate [cytosol]. D-glucosamine transport via PEP:Pyr PTS, periplasmatic, no gene assigned.
- D-Glucosamine [periplasm] + proton [periplasm] <-> D-Glucosamine [cytosol] + proton [cytosol]. glucosamine transport (proton symport), periplasmatic, no gene assigned.
- gamma-butyrobetaine [cytosol] -> gamma-butyrobetaine [periplasm]. gamma-butyrobetaine transport, periplasmatic, no gene assigned.
- glycolaldehyde [extracellular space] <-> glycolaldehyde [periplasm]. glycolaldehyde diffusion extracellular to periplasm, no gene assigned.
- glycolaldehyde [periplasm] <-> glycolaldehyde [cytosol]. Glycoaldehydye reversible transport, periplasmatic, no gene assigned.
- glycocholate [extracellular space] <-> glycocholate [periplasm]. Glycocholate diffusion extracellular to periplasm, no gene assigned.
- D-gluconate [extracellular space] <-> D-gluconate [periplasm]. D-gluconate diffusion extracellular to periplasm, no gene assigned.
- D-gluconate [periplasm] + proton [periplasm] <-> D-gluconate [cytosol] + proton [cytosol]. D-gluconate transport via proton symport, reversible, periplasmatic, no gene assigned.
- D-glucarate(2-) [extracellular space] <-> D-glucarate(2-) [periplasm]. D-glucarate(2-) diffusion extracellular to periplasm, no gene assigned.
- D-glucarate(2-) [periplasm] + proton [periplasm] <-> D-glucarate(2-) [cytosol] + proton [cytosol]. glucarate transport in via proton symport, periplasmatic, no gene assigned.
- D-glucuronate [extracellular space] <-> D-glucuronate [periplasm]. D-glucuronate diffusion extracellular to periplasm, no gene assigned.
- D-glucuronate [periplasm] + proton [periplasm] <-> D-glucuronate [cytosol] + proton [cytosol]. glucuronate transport in via proton symport, periplasmatic, no gene assigned.
- D-glucose [extracellular space] <-> D-glucose [periplasm]. D-glucose diffusion extracellular to periplasm, no gene assigned.
- ATP [cytosol] + D-glucose [periplasm] + Water [cytosol] -> ADP [cytosol] + D-glucose [cytosol] + proton [cytosol] + hydrogenphosphate [cytosol]. D-glucose transport via ABC system, periplasmatic (EC 3.6.3.17), no gene assigned.
- D-glucose [periplasm] + Phosphoenolpyruvate [cytosol] -> D-Glucose 6-phosphate [cytosol] + Pyruvate [cytosol]. D-glucose transport via PEP:Pyr PTS, periplasmatic, no gene assigned.
- D-glucose [periplasm] + proton [periplasm] -> D-glucose [cytosol] + proton [cytosol]. D-glucose transport in via proton symport, periplasmatic, no gene assigned.
- L-glutamine [extracellular space] <-> L-glutamine [periplasm]. L-glutamine diffusion extracellular to periplasm, no gene assigned.
- ATP [cytosol] + L-glutamine [periplasm] + Water [cytosol] -> ADP [cytosol] + L-glutamine [cytosol] + proton [cytosol] + hydrogenphosphate [cytosol]. L-glutamine transport via ABC system, periplasmatic (EC 3.6.3.21), no gene assigned.
- L-glutamate [extracellular space] <-> L-glutamate [periplasm]. L-glutamate diffusion extracellular to periplasm, no gene assigned.
- ATP [cytosol] + L-glutamate [periplasm] + Water [cytosol] -> ADP [cytosol] + L-glutamate [cytosol] + proton [cytosol] + hydrogenphosphate [cytosol]. L-glutamate transport via ABC system, periplasmatic (EC 3.6.3.21), no gene assigned.
- L-glutamate [periplasm] + proton [periplasm] <-> L-glutamate [cytosol] + proton [cytosol]. L-glutamate transport via proton symport, reversible, periplasmatic, no gene assigned.
- L-glutamate [periplasm] + Sodium [periplasm] -> L-glutamate [cytosol] + Sodium [cytosol]. Major Facilitator (Mfs) Tcdb:2.A.18.6.3, periplasmatic, no gene assigned.
- Glycyl-L-asparagine [extracellular space] <-> Glycyl-L-asparagine [periplasm]. Glycyl-L-asparagine diffusion extracellular to periplasm, no gene assigned.
- ATP [cytosol] + Glycyl-L-asparagine [periplasm] + Water [cytosol] -> ADP [cytosol] + Glycyl-L-asparagine [cytosol] + proton [cytosol] + hydrogenphosphate [cytosol]. Glycyl-L-asparagine transport via ABC system, periplasmatic, no gene assigned.
- Glycyl-L-aspartate [extracellular space] <-> Glycyl-L-aspartate [periplasm]. Glycyl-L-aspartate diffusion extracellular to periplasm, no gene assigned.
- ATP [cytosol] + Glycyl-L-aspartate [periplasm] + Water [cytosol] -> ADP [cytosol] + Glycyl-L-aspartate [cytosol] + proton [cytosol] + hydrogenphosphate [cytosol]. Glycyl-L-aspartate transport via ABC system, periplasmatic, no gene assigned.
- glycine betaine [extracellular space] <-> glycine betaine [periplasm]. glycine betaine diffusion extracellular to periplasm, no gene assigned.
- ATP [cytosol] + glycine betaine [periplasm] + Water [cytosol] -> ADP [cytosol] + glycine betaine [cytosol] + proton [cytosol] + hydrogenphosphate [cytosol]. Glycine betaine transport via ABC system, periplasmatic, no gene assigned.

Subsystem: Transport, periplasmatic